The Consensus Genome-Scale Metabolic Model of Yeast (hongzhonglu/digital_cell_course): Glutathione metabolism
Organism: Saccharomyces cerevisiae S288C
12 reactions and 21 genes.

- H+ + hydrogen peroxide + TRX1 → 2 H2O + TRX1 disulphide in the peroxisome. hydrogen peroxide reductase (thioredoxin) (EC 1.11.1.15), encoded by (TRX2 [YGR209C] and AHP1 [YLR109W]) or (TRX1 [YLR043C] and AHP1 [YLR109W]). PMID 14640681. MetaNetX ID curated (PR #220) | model.S(608,437) curated (PR #222)
- NADPH + TRX1 disulphide → NADP(+) + TRX1 in the cytoplasm. thioredoxin reductase (NADPH) (EC 1.8.1.9), encoded by (TRR1 [YDR353W] and TRX2 [YGR209C]) or (TRR1 [YDR353W] and TRX1 [YLR043C]) or TRR1 [YDR353W]. alternative MetaNetX ID MNXR137353 (PR #220) | model.S(601,796) curated (PR #222)
- NADPH + TRX1 disulphide → NADP(+) + TRX1 in the mitochondrion. thioredoxin reductase (NADPH) (EC 1.8.1.7, 1.8.1.9), encoded by (TRX3 [YCR083W] and TRR2 [YHR106W]) or (TRX3 [YCR083W] and GLR1 [YPL091W]). PMID 15701801. alternative MetaNetX ID MNXR137353 (PR #220) | model.S(606,797) curated (PR #222)
- RX + glutathione ⇌ HX + R-S-glutathione in the peroxisome. Glutathione S-transferase omega-like 2 (EC 2.5.1.18) (Extracellular mutant protein 4) (Glutathione-dependent dehydroascorbate reductase) (EC 1.8.5.1), encoded by GTO1 [YGR154C]. added after new annotation (PR #142) | MetaNetX ID curated (PR #220)
- 2 glutathione + dehydroascorbate ⇌ glutathione disulfide + ascorbate in the peroxisome. Glutathione S-transferase omega-like 2 (EC 2.5.1.18) (Extracellular mutant protein 4) (Glutathione-dependent dehydroascorbate reductase) (EC 1.8.5.1), encoded by GTO1 [YGR154C]. added after new annotation (PR #142) | MetaNetX ID curated (PR #220)
- H2O + R-S-Cysteinylglycine ⇌ L-glycine + S-Substituted L-cysteine in the cytoplasm. Cys-Gly metallodipeptidase DUG1 (EC 3.4.13.-) (Deficient in utilization of glutathione protein 1) (GSH degradosomal complex subunit DUG1), encoded by DUG1 [YFR044C]. added after new annotation (PR #142)
- H2O + L-cysteinylglycine ⇌ L-cysteine + L-glycine in the cytoplasm. L-cysteinylglycine dipeptidase (EC 3.4.13.-), encoded by DUG1 [YFR044C]. added after new annotation (PR #142)
- S-adenosylmethioninamine + cadaverine → 5'-S-methyl-5'-thioadenosine + H+ + aminopropylcadaverine in the cytoplasm. S-adenosylmethioninamine:cadaverine 3-aminopropyltransferase (EC 2.5.1.16), encoded by SPE3 [YPR069C] or SPE4 [YLR146C]. New rxns from databases curation (PR #304)
- glutathione + L-alanine → L-cysteinylglycine + L-gamma-glutamyl-L-alanine in the cytoplasm. g-glutamyltransferase (EC 2.3.2.2, 3.4.19.13), encoded by ECM38 [YLR299W].
- glutathione disulfide + H+ + NADPH → 2 glutathione + NADP(+) in the cytoplasm. glutathione oxidoreductase (EC 1.8.1.7), encoded by (GRX1 [YCL035C] and GLR1 [YPL091W]) or (GRX3 [YDR098C] and GLR1 [YPL091W]) or (GRX2 [YDR513W] and GLR1 [YPL091W]) or (GRX4 [YER174C] and GLR1 [YPL091W]).
- 2 glutathione + hydrogen peroxide → glutathione disulfide + 2 H2O in the cytoplasm. glutathione peridoxase (EC 1.11.1.15, 1.11.1.9), encoded by URE2 [YNL229C] or GPX2 [YBR244W] or GRX1 [YCL035C] or GRX2 [YDR513W] or HYR1 [YIR037W] or GPX1 [YKL026C]. rxnDirection curated (PR #227)
- glutathione → L-cysteinylglycine + 5-oxo-L-proline in the cytoplasm. Glutathione-specific gamma-glutamylcyclotransferase (Gamma-GCG) (EC 4.3.2.-), encoded by GCG1 [YER163C]. added after new annotation (PR #142)

Genes: ECM38, GRX1, GLR1, GRX3, GRX2, GRX4, URE2, GPX2, HYR1, GPX1, TRX2, AHP1, TRX1, TRR1, TRX3, TRR2, GCG1, GTO1, DUG1, SPE3, SPE4